# Nucleotide metabolism - Thiothrix subterranea
KEGG pathway tsb01232
Organism: Thiothrix subterranea (Prokaryotes > Bacteria > other Gammaproteobacteria > Thiothrix)
The steps and any description are KEGG's general ones. This genome's genes are matched to them by orthology.
Class: Pathway map

[Deoxyribonucleotide biosynthesis, ADP/GDP/CDP/UDP => dATP/dGTP/dCTP/dUTP (module M00053, complete in this genome)]
Step 1: ADP => dADP. dADP + Thioredoxin disulfide + H2O <=> Thioredoxin + ADP (R02017, EC 1.17.4.1). Catalysed by ribonucleoside-diphosphate reductase alpha chain: HMY34_10395; ribonucleoside-diphosphate reductase beta chain: HMY34_10415.
Step 2: dADP <=> dATP. ATP + dADP <=> ADP + dATP (R01137, EC 2.7.4.6). Catalysed by nucleoside-diphosphate kinase: ndk (HMY34_02445).
Step 3: New starting compound: GDP => dGDP. dGDP + Thioredoxin disulfide + H2O <=> GDP + Thioredoxin (R02019, EC 1.17.4.1). Catalysed by ribonucleoside-diphosphate reductase alpha chain: HMY34_10395; ribonucleoside-diphosphate reductase beta chain: HMY34_10415.
Step 4: dGDP <=> dGTP. ATP + dGDP <=> ADP + dGTP (R01857, EC 2.7.4.6). Catalysed by nucleoside-diphosphate kinase: ndk.
Step 5: New starting compound: CDP => dCDP. dCDP + Thioredoxin disulfide + H2O <=> Thioredoxin + CDP (R02024, EC 1.17.4.1). Catalysed by ribonucleoside-diphosphate reductase alpha chain: HMY34_10395; ribonucleoside-diphosphate reductase beta chain: HMY34_10415.
Step 6: dCDP <=> dCTP. ATP + dCDP <=> ADP + dCTP (R02326, EC 2.7.4.6). Catalysed by nucleoside-diphosphate kinase: ndk.
Step 7: New starting compound: UDP <=> dUDP. dUDP + Thioredoxin disulfide + H2O <=> Thioredoxin + UDP (R02018, EC 1.17.4.1). Catalysed by ribonucleoside-diphosphate reductase alpha chain: HMY34_10395; ribonucleoside-diphosphate reductase beta chain: HMY34_10415.
Step 8: dUDP <=> dUTP. ATP + dUDP <=> ADP + dUTP (R02331, EC 2.7.4.6). Catalysed by nucleoside-diphosphate kinase: ndk.

[Pyrimidine deoxyribonucleotide biosynthesis, UDP => dTTP (module M00938, complete in this genome)]
Step 1: UDP <=> dUDP. Reaction R02018 (HMY34_10395, HMY34_10415), as in step 7 of module M00053.
Step 2: dUDP <=> dUTP. Reaction R02331 (ndk), as in step 8 of module M00053.
Step 3: dUTP => dUMP. dUTP + H2O <=> dUMP + Diphosphate (R02100, EC 3.6.1.23). Catalysed by dUTP diphosphatase: dut (HMY34_02210).
Step 4: dUMP => dTMP. dUMP + 5,10-Methylenetetrahydrofolate <=> Dihydrofolate + dTMP (R02101, EC 2.1.1.45). Catalysed by thymidylate synthase: HMY34_19320.
Step 5: dTMP => dTDP. ATP + dTMP <=> ADP + dTDP (R02094, EC 2.7.4.9). Catalysed by dTMP kinase: HMY34_19695.
Step 6: dTDP <=> dTTP. ATP + dTDP <=> ADP + dTTP (R02093, EC 2.7.4.6). Catalysed by nucleoside-diphosphate kinase: ndk.

[Guanine ribonucleotide biosynthesis, IMP => GDP,GTP (module M00050, complete in this genome)]
Step 1: IMP => Xanthosine 5'-phosphate. IMP + NAD+ + H2O <=> Xanthosine 5'-phosphate + NADH + H+ (R01130, EC 1.1.1.205). Catalysed by IMP dehydrogenase: guaB (HMY34_00415).
Step 2: Xanthosine 5'-phosphate => GMP. ATP + Xanthosine 5'-phosphate + Ammonia <=> AMP + Diphosphate + GMP (R01230, EC 6.3.5.2). Catalysed by GMP synthase (glutamine-hydrolysing): guaA (HMY34_00410), HMY34_01345. Alternatively: ATP + Xanthosine 5'-phosphate + L-Glutamine + H2O <=> AMP + Diphosphate + GMP + L-Glutamate (R01231, EC 6.3.5.2). Catalysed by GMP synthase (glutamine-hydrolysing): guaA, HMY34_01345.
Step 3: GMP <=> GDP. ATP + GMP <=> ADP + GDP (R00332, EC 2.7.4.8). Catalysed by guanylate kinase: gmk (HMY34_07485).
Step 4: GDP <=> GTP. ATP + GDP <=> ADP + GTP (R00330, EC 2.7.4.6). Catalysed by nucleoside-diphosphate kinase: ndk.

[Pyrimidine ribonucleotide biosynthesis, UMP => UDP/UTP,CDP/CTP (module M00052, complete in this genome)]
Step 1: UMP <=> UDP. ATP + UMP <=> ADP + UDP (R00158, EC 2.7.4.22). Catalysed by uridylate kinase: HMY34_15985.
Step 2: UDP <=> UTP. ATP + UDP <=> ADP + UTP (R00156, EC 2.7.4.6). Catalysed by nucleoside-diphosphate kinase: ndk.
Step 3: UTP => CTP. ATP + UTP + Ammonia <=> ADP + Orthophosphate + CTP (R00571, EC 6.3.4.2). Catalysed by CTP synthase: HMY34_01770. Alternatively: ATP + UTP + L-Glutamine + H2O <=> ADP + Orthophosphate + CTP + L-Glutamate (R00573, EC 6.3.4.2). Catalysed by CTP synthase: HMY34_01770.
Step 4: CTP <=> CDP. ATP + CDP <=> ADP + CTP (R00570, EC 2.7.4.6). Catalysed by nucleoside-diphosphate kinase: ndk.

[Adenine ribonucleotide degradation, AMP => Urate (module M00958, complete in this genome)]
Step 1: AMP => IMP. Reaction R00181. No gene is listed for this step.
Step 2: IMP => Inosine. IMP + H2O <=> Inosine + Orthophosphate (R01126, EC 3.1.3.5, 3.1.3.-). Catalysed by 5'/3'-nucleotidase: surE (HMY34_06970); 5'-nucleotidase / UDP-sugar diphosphatase: nadN (HMY34_17965); GMP/IMP 5'-nucleotidase: yrfG (HMY34_12545).
Step 3: From the substrate of step 1: AMP => Adenosine. AMP + H2O <=> Adenosine + Orthophosphate (R00183, EC 3.1.3.5). Catalysed by 5'/3'-nucleotidase: surE; 5'-nucleotidase / UDP-sugar diphosphatase: nadN.
Step 4: Adenosine => Inosine. Adenosine + H2O <=> Inosine + Ammonia (R01560, EC 3.5.4.4). Catalysed by purine-nucleoside/S-methyl-5'-thioadenosine phosphorylase / adenosine deaminase: pgeF (HMY34_17225).
Step 5: Inosine <=> Hypoxanthine. Inosine + Orthophosphate <=> Hypoxanthine + alpha-D-Ribose 1-phosphate (R01863, EC 2.4.2.1). Catalysed by purine-nucleoside/S-methyl-5'-thioadenosine phosphorylase / adenosine deaminase: pgeF; purine/pyrimidine-nucleoside phosphorylase: HMY34_17590.
Step 6: Hypoxanthine => Xanthine. Hypoxanthine + NAD+ + H2O <=> Xanthine + NADH + H+ (R01768, EC 1.17.1.4). Catalysed by xanthine dehydrogenase small subunit: xdhA (HMY34_11560); xanthine dehydrogenase large subunit: xdhB (HMY34_11555).
Step 7: Xanthine => Urate. Xanthine + NAD+ + H2O <=> Urate + NADH + H+ (R02103, EC 1.17.1.4). Catalysed by xanthine dehydrogenase small subunit: xdhA; xanthine dehydrogenase large subunit: xdhB.

[Adenine ribonucleotide biosynthesis, IMP => ADP,ATP (module M00049, complete in this genome)]
Step 1: IMP => N6-(1,2-Dicarboxyethyl)-AMP. GTP + IMP + L-Aspartate <=> GDP + Orthophosphate + N6-(1,2-Dicarboxyethyl)-AMP (R01135, EC 6.3.4.4). Catalysed by adenylosuccinate synthase: HMY34_18755.
Step 2: N6-(1,2-Dicarboxyethyl)-AMP => AMP. N6-(1,2-Dicarboxyethyl)-AMP <=> Fumarate + AMP (R01083, EC 4.3.2.2). Catalysed by adenylosuccinate lyase: purB (HMY34_16200).
Step 3: AMP <=> ADP. ATP + AMP <=> 2 ADP (R00127, EC 2.7.4.3). Catalysed by adenylate kinase: adk (HMY34_11185).
Step 4: ADP <=> ATP. ATP + NDP <=> ADP + Nucleoside triphosphate (R00331, EC 2.7.4.6). Catalysed by nucleoside-diphosphate kinase: ndk.

[Guanine ribonucleotide degradation, GMP => Urate (module M00959, complete in this genome)]
Step 1: GMP => Guanosine. GMP + H2O <=> Guanosine + Orthophosphate (R01227, EC 3.1.3.5, 3.1.3.-). Catalysed by 5'/3'-nucleotidase: surE; 5'-nucleotidase / UDP-sugar diphosphatase: nadN; GMP/IMP 5'-nucleotidase: yrfG.
Step 2: Guanosine <=> Guanine. Guanosine + Orthophosphate <=> Guanine + alpha-D-Ribose 1-phosphate (R02147, EC 2.4.2.1). Catalysed by purine-nucleoside/S-methyl-5'-thioadenosine phosphorylase / adenosine deaminase: pgeF; purine/pyrimidine-nucleoside phosphorylase: HMY34_17590.
Step 3: Guanine => Xanthine. Guanine + H2O <=> Xanthine + Ammonia (R01676, EC 3.5.4.3). Catalysed by guanine deaminase: guaD (HMY34_11525).
Step 4: Xanthine => Urate. Reaction R02103 (xdhA, xdhB), as in step 7 of module M00958.

[Further reactions]
Hypoxanthine => IMP. IMP + Diphosphate <=> Hypoxanthine + 5-Phospho-alpha-D-ribose 1-diphosphate (R01132, EC 2.4.2.8). Catalysed by hypoxanthine phosphoribosyltransferase: HMY34_17415.
dGTP => Deoxyguanosine. dGTP + H2O <=> Deoxyguanosine + Triphosphate (R01856, EC 3.1.5.1). Catalysed by dGTPase: HMY34_18260.
dGMP => Deoxyguanosine. dGMP + H2O <=> Deoxyguanosine + Orthophosphate (R01968, EC 3.1.3.5). Catalysed by 5'/3'-nucleotidase: surE; 5'-nucleotidase / UDP-sugar diphosphatase: nadN.
Guanine => GMP. GMP + Diphosphate <=> Guanine + 5-Phospho-alpha-D-ribose 1-diphosphate (R01229, EC 2.4.2.8). Catalysed by hypoxanthine phosphoribosyltransferase: HMY34_17415.
dGMP <=> dGDP. ATP + dGMP <=> ADP + dGDP (R02090, EC 2.7.4.8). Catalysed by guanylate kinase: gmk.
Uracil => UMP. UMP + Diphosphate <=> Uracil + 5-Phospho-alpha-D-ribose 1-diphosphate (R00966, EC 2.4.2.9). Catalysed by pyrimidine operon attenuation protein / uracil phosphoribosyltransferase: pyrR (HMY34_10275).
UMP => Uridine. UMP + H2O <=> Uridine + Orthophosphate (R00963, EC 3.1.3.5). Catalysed by 5'/3'-nucleotidase: surE; 5'-nucleotidase / UDP-sugar diphosphatase: nadN.
Uridine <=> Uracil. Uridine + Orthophosphate <=> Uracil + alpha-D-Ribose 1-phosphate (R01876, EC 2.4.2.2). Catalysed by purine/pyrimidine-nucleoside phosphorylase: HMY34_17590.
CMP => Cytidine. CMP + H2O <=> Cytidine + Orthophosphate (R00511, EC 3.1.3.5). Catalysed by 5'/3'-nucleotidase: surE; 5'-nucleotidase / UDP-sugar diphosphatase: nadN.
CMP <=> CDP. ATP + CMP <=> ADP + CDP (R00512, EC 2.7.4.25). Catalysed by CMP/dCMP kinase: HMY34_18975.
Cytidine <=> Cytosine. Cytidine + Orthophosphate <=> Cytosine + alpha-D-Ribose 1-phosphate (R02296, EC 2.4.2.2). Catalysed by purine/pyrimidine-nucleoside phosphorylase: HMY34_17590.
dUMP => dUDP. ATP + dUMP <=> ADP + dUDP (R02098, EC 2.7.4.9). Catalysed by dTMP kinase: HMY34_19695.
dUMP => Deoxyuridine. dUMP + H2O <=> Deoxyuridine + Orthophosphate (R02102, EC 3.1.3.5). Catalysed by 5'/3'-nucleotidase: surE; 5'-nucleotidase / UDP-sugar diphosphatase: nadN.
dCMP => Deoxycytidine. dCMP + H2O <=> Deoxycytidine + Orthophosphate (R01664, EC 3.1.3.5). Catalysed by 5'/3'-nucleotidase: surE; 5'-nucleotidase / UDP-sugar diphosphatase: nadN.
dCMP <=> dCDP. ATP + dCMP <=> ADP + dCDP (R01665, EC 2.7.4.25). Catalysed by CMP/dCMP kinase: HMY34_18975.
dTMP => Thymidine. dTMP + H2O <=> Thymidine + Orthophosphate (R01569, EC 3.1.3.5). Catalysed by 5'/3'-nucleotidase: surE; 5'-nucleotidase / UDP-sugar diphosphatase: nadN.
Thymidine <=> Thymine. Thymidine + Orthophosphate <=> Thymine + 2-Deoxy-D-ribose 1-phosphate (R01570, EC 2.4.2.2). Catalysed by purine/pyrimidine-nucleoside phosphorylase: HMY34_17590.
dTTP => dTMP. dTTP + H2O <=> dTMP + Diphosphate (R11323, EC 3.6.1.9, 3.6.1.-). Catalysed by nucleoside triphosphate diphosphatase: mazG (HMY34_09495); nucleoside triphosphate pyrophosphatase: maf (HMY34_17560).
Adenosine <=> Adenine. Adenosine + Orthophosphate <=> Adenine + alpha-D-Ribose 1-phosphate (R01561, EC 2.4.2.1). Catalysed by purine-nucleoside/S-methyl-5'-thioadenosine phosphorylase / adenosine deaminase: pgeF; purine/pyrimidine-nucleoside phosphorylase: HMY34_17590.
Xanthine => Xanthosine 5'-phosphate. Xanthosine 5'-phosphate + Diphosphate <=> Xanthine + 5-Phospho-alpha-D-ribose 1-diphosphate (R02142, EC 2.4.2.8). Catalysed by hypoxanthine phosphoribosyltransferase: HMY34_17415.
Xanthosine 5'-phosphate => Xanthosine. Xanthosine 5'-phosphate + H2O <=> Xanthosine + Orthophosphate (R02719, EC 3.1.3.5). Catalysed by 5'/3'-nucleotidase: surE; 5'-nucleotidase / UDP-sugar diphosphatase: nadN.
Xanthosine <=> Xanthine. Xanthosine + Orthophosphate <=> Xanthine + alpha-D-Ribose 1-phosphate (R02297, EC 2.4.2.1). Catalysed by purine/pyrimidine-nucleoside phosphorylase: HMY34_17590.
ATP => AMP. ATP + H2O <=> AMP + Diphosphate (R00087, EC 3.6.1.9). Catalysed by nucleoside triphosphate diphosphatase: mazG.
GTP => GMP. GTP + H2O <=> GMP + Diphosphate (R00426, EC 3.6.1.9). Catalysed by nucleoside triphosphate diphosphatase: mazG.
UTP => UMP. UTP + H2O <=> UMP + Diphosphate (R00662, EC 3.6.1.9, 3.6.1.-). Catalysed by nucleoside triphosphate diphosphatase: mazG; nucleoside triphosphate pyrophosphatase: maf.
CTP => CMP. CTP + H2O <=> CMP + Diphosphate (R00515, EC 3.6.1.9, 3.6.1.-). Catalysed by nucleoside triphosphate diphosphatase: mazG; nucleoside triphosphate pyrophosphatase: maf.
XTP => Xanthosine 5'-phosphate. XTP + H2O <=> Xanthosine 5'-phosphate + Diphosphate (R02720, EC 3.6.1.66). Catalysed by XTP/dITP diphosphohydrolase: rdgB (HMY34_13470).
dIDP <=> dITP. ATP + dIDP <=> ADP + dITP (R03530, EC 2.7.4.6). Catalysed by nucleoside-diphosphate kinase: ndk.
dITP => 2'-Deoxyinosine 5'-phosphate. dITP + H2O <=> 2'-Deoxyinosine 5'-phosphate + Diphosphate (R03531, EC 3.6.1.66). Catalysed by XTP/dITP diphosphohydrolase: rdgB.
2'-Deoxyinosine 5'-phosphate => Deoxyinosine. 2'-Deoxyinosine 5'-phosphate + H2O <=> Deoxyinosine + Orthophosphate (R12958, EC 3.1.3.5). Catalysed by 5'/3'-nucleotidase: surE; 5'-nucleotidase / UDP-sugar diphosphatase: nadN.
IDP <=> ITP. ATP + IDP <=> ADP + ITP (R00722, EC 2.7.4.6). Catalysed by nucleoside-diphosphate kinase: ndk.
dAMP <=> dADP. ATP + dAMP <=> ADP + dADP (R01547, EC 2.7.4.3). Catalysed by adenylate kinase: adk.
dAMP => Deoxyadenosine. dAMP + H2O <=> Deoxyadenosine + Orthophosphate (R02088, EC 3.1.3.5). Catalysed by 5'/3'-nucleotidase: surE; 5'-nucleotidase / UDP-sugar diphosphatase: nadN.

[Modules complete in this genome]
Adenine ribonucleotide biosynthesis, IMP => ADP,ATP (M00049)
Guanine ribonucleotide biosynthesis, IMP => GDP,GTP (M00050)
Pyrimidine ribonucleotide biosynthesis, UMP => UDP/UTP,CDP/CTP (M00052)
Deoxyribonucleotide biosynthesis, ADP/GDP/CDP/UDP => dATP/dGTP/dCTP/dUTP (M00053)
Pyrimidine deoxyribonucleotide biosynthesis, UDP => dTTP (M00938)
Guanine ribonucleotide degradation, GMP => Urate (M00959)
Adenine ribonucleotide degradation, AMP => Urate (M00958)
